Cardiolipin Biosynthesis CL(16:0/18:1(11Z)/22:5(7Z,10Z,13Z,16Z,19Z)/18:1(11Z)) (SMP0077394, PW078410)

Organism: Bos taurus
Category: Metabolite Pathway / Metabolic
Propagated by homology from SMP0027197

Description:
Cardiolipin (CL) is an important component of the inner mitochondrial membrane where it constitutes about 20% of the total lipid composition. It is essential for the optimal function of numerous enzymes that are involved in mitochondrial energy metabolism. (Wikipedia) Cardiolipin biosynthesis occurs mainly in the mitochondria, but there also exists an alternative synthesis route for CDP-diacylglycerol that takes place in the endoplasmic reticulum. This second route may supplement this pathway. All membrane-localized enzymes are coloured dark green in the image. First, dihydroxyacetone phosphate (or glycerone phosphate) from glycolysis is used by the cytosolic enzyme glycerol-3-phosphate dehydrogenase [NAD(+)] to synthesize sn-glycerol 3-phosphate. Second, the mitochondrial outer membrane enzyme glycerol-3-phosphate acyltransferase esterifies an acyl-group to the sn-1 position of sn-glycerol 3-phosphate to form 1-acyl-sn-glycerol 3-phosphate (lysophosphatidic acid or LPA). Third, the enzyme 1-acyl-sn-glycerol-3-phosphate acyltransferase converts LPA into phosphatidic acid (PA or 1,2-diacyl-sn-glycerol 3-phosphate) by esterifying an acyl-group to the sn-2 position of the glycerol backbone. PA is then transferred to the inner mitochondrial membrane to continue cardiolipin synthesis. Fourth, magnesium-dependent phosphatidate cytidylyltransferase catalyzes the conversion of PA into CDP-diacylglycerol. Fifth, CDP-diacylglycerol--glycerol-3-phosphate 3-phosphatidyltransferase synthesizes phosphatidylglycerophosphate (PGP). Sixth, phosphatidylglycerophosphatase and protein-tyrosine phosphatase dephosphorylates PGP to form phosphatidylglycerol (PG). Last, cardiolipin synthase catalyzes the synthesis of cardiolipin by transferring a phosphatidyl group from a second CDP-diacylglycerol to PG. It requires a divalent metal cation cofactor.

Proteins:
Glycerol-3-phosphate dehydrogenase [NAD(+)], cytoplasmic (GPD1, Q5EA88); Phosphatidate cytidylyltransferase 2 (CDS2, A0JNC1); Dihydroxyacetone phosphate acyltransferase (GNPAT, A4IF87); CDP-diacylglycerol--glycerol-3-phosphate 3-phosphatidyltransferase, mitochondrial (PGS1, Q2KJ28); CRLS1 protein (CRLS1, A5PJS7); Protein tyrosine phosphatase, mitochondrial 1 (PTPMT1, Q2NKZ7); 1-acyl-sn-glycerol-3-phosphate acyltransferase delta (AGPAT4, Q5E9R2)

Metabolites:
CDP-DG(16:0/18:1(11Z)); CDP-DG(22:5(7Z,10Z,13Z,16Z,19Z)/18:1(11Z)); CL(16:0/18:1(11Z)/22:5(7Z,10Z,13Z,16Z,19Z)/18:1(11Z)); Coenzyme A; Cytidine monophosphate; Cytidine triphosphate; Dihydroxyacetone phosphate; Glycerol 3-phosphate; Hydrogen Ion; LPA(16:0/0:0); NAD; NADH; PA(16:0/18:1(11Z)); PG(16:0/18:1(11Z)); PGP(16:0/18:1(11Z)); Palmityl-CoA; Phosphate; Pyrophosphate; Water; cis-Vaccenoyl-CoA

Steps:
1. NADH + Dihydroxyacetone phosphate + Hydrogen Ion => NAD + Glycerol 3-phosphate; catalyst: Glycerol-3-phosphate dehydrogenase [NAD(+)], cytoplasmic (GPD1)
2. Palmityl-CoA + Glycerol 3-phosphate => Coenzyme A + LPA(16:0/0:0); catalyst: Dihydroxyacetone phosphate acyltransferase (GNPAT)
3. LPA(16:0/0:0) + cis-Vaccenoyl-CoA => Coenzyme A + PA(16:0/18:1(11Z)); catalyst: 1-acyl-sn-glycerol-3-phosphate acyltransferase delta (AGPAT4)
4. Transport: PA(16:0/18:1(11Z)) [Mitochondrial Outer Membrane] => PA(16:0/18:1(11Z)) [Mitochondrial Inner Membrane]
5. Cytidine triphosphate + PA(16:0/18:1(11Z)) => CDP-DG(16:0/18:1(11Z)) + Pyrophosphate; catalyst: Phosphatidate cytidylyltransferase 2 (CDS2); EC 2.7.7.41
6. CDP-DG(16:0/18:1(11Z)) + Glycerol 3-phosphate => Cytidine monophosphate + PGP(16:0/18:1(11Z)); catalyst: CDP-diacylglycerol--glycerol-3-phosphate 3-phosphatidyltransferase, mitochondrial (PGS1); EC 2.7.8.5
7. Water + PGP(16:0/18:1(11Z)) => PG(16:0/18:1(11Z)) + Phosphate; catalyst: Protein tyrosine phosphatase, mitochondrial 1 (PTPMT1)
8. CDP-DG(22:5(7Z,10Z,13Z,16Z,19Z)/18:1(11Z)) + PG(16:0/18:1(11Z)) => Cytidine monophosphate + CL(16:0/18:1(11Z)/22:5(7Z,10Z,13Z,16Z,19Z)/18:1(11Z)); catalyst: CRLS1 protein (CRLS1)

Linked pathways:
Glycolysis via Dihydroxyacetone phosphate

References:
PMID 22409430, PMID 16305752, PMID 19393038